One subsystem of KBase model GCF_000321415.2, a genome-scale metabolic model of Thioalkalivibrio nitratireducens DSM 14787: 11 reactions and 10 genes.
The model file names no subsystems; reactions are grouped by the subsystem or pathway that their identifiers have in BiGG, VMH, KEGG or MetaCyc, so a group may be only a fragment of its pathway.

1. (S)-malate:NAD+ oxidoreductase, EC 1.1.1.299, 1.1.1.37
   NAD + L-Malate ⇌ NADH + Oxaloacetate + H+  (cytosol)
   Genes: TVNIR_RS01060

2. acetyl-CoA:oxaloacetate C-acetyltransferase (thioester-hydrolysing), EC 2.3.3.1, 2.3.3.16, 2.3.3.3
   H2O + Acetyl-CoA + Oxaloacetate → CoA + H+ + Citrate  (cytosol)
   Genes: TVNIR_RS06520

3. citrate hydro-lyase (cis-aconitate-forming), EC 4.2.1.3, 4.2.1.4
   Citrate ⇌ H2O + cis-Aconitate  (cytosol)
   Genes: TVNIR_RS07390 and TVNIR_RS01495

4. isocitrate hydro-lyase (cis-aconitate-forming), EC 4.2.1.3
   Isocitrate ⇌ H2O + cis-Aconitate  (cytosol)
   Genes: TVNIR_RS07390 and TVNIR_RS01495

5. Succinate:CoA ligase (ADP-forming), EC 6.2.1.5
   ATP + CoA + Succinate ⇌ ADP + Phosphate + Succinyl-CoA  (cytosol)
   Genes: TVNIR_RS11715 and TVNIR_RS11710

6. succinyl-CoA:enzyme N6-(dihydrolipoyl)lysine S-succinyltransferase, EC 2.3.1.61
   Succinyl-CoA + Dihydrolipoamide ⇌ CoA + S-Succinyldihydrolipoamide  (cytosol)
   Genes: TVNIR_RS17935

7. 3-Carboxy-1-hydroxypropyl-ThPP:lipoamde, EC 1.2.4.2
   Lipoamide + 3-Carboxy-1-hydroxypropyl-ThPP ⇌ TPP + S-Succinyldihydrolipoamide  (cytosol)
   Genes: TVNIR_RS17940

8. 2-Oxoglutarate:Thiamin diphosphate 2-oxidoreductase(decarboxylating, EC 1.2.4.2
   2-Oxoglutarate + TPP + H+ → CO2 + 3-Carboxy-1-hydroxypropyl-ThPP  (cytosol)
   Genes: TVNIR_RS17940

9. (S)-malate hydro-lyase (fumarate-forming), EC 4.2.1.2
   L-Malate ⇌ H2O + Fumarate  (cytosol)
   Genes: TVNIR_RS07380

10. Isocitrate:NADP+ oxidoreductase (decarboxylating), EC 1.1.1.42
   NADP + Isocitrate ⇌ NADPH + H+ + Oxalosuccinate  (cytosol)
   Genes: TVNIR_RS07410

11. oxalosuccinate carboxy-lyase (2-oxoglutarate-forming), EC 1.1.1.42, 4.1.1.-
   H+ + Oxalosuccinate → CO2 + 2-Oxoglutarate  (cytosol)
   Genes: TVNIR_RS07410

Genes: TVNIR_RS07410, TVNIR_RS17940, TVNIR_RS17935, TVNIR_RS01060, TVNIR_RS11715, TVNIR_RS11710, TVNIR_RS07380, TVNIR_RS07390, TVNIR_RS01495, TVNIR_RS06520

Subsystem: Citrate cycle (TCA cycle)